Phenylalanine metabolism in Carnobacterium maltaromaticum
Subsystem of Carnobacterium_maltaromaticum_S47_bc42_testmultiplegenomes (TheMEMOLab/SalmonMicrobialGenomeAtlas_SMGA), a genome-scale metabolic model of Carnobacterium maltaromaticum. It holds 13 reactions and 21 genes.

reaction | equation | compartment | EC | gene rule | PMID
3-deoxy-D-arabino-heptulosonate 7-phosphate synthetase | D-Erythrose 4-phosphate + Water + Phosphoenolpyruvate → 2-Dehydro-3-deoxy-D-arabino-heptonate 7-phosphate + hydrogenphosphate | cytosol | 2.5.1.54 | Carnobacterium_maltaromaticum_S47_bc42__testmultiplegenomes.RAST.CDS.282 or Carnobacterium_maltaromaticum_S47_bc42__testmultiplegenomes.RAST.CDS.281 or Carnobacterium_maltaromaticum_S47_bc42__testmultiplegenomes.RAST.CDS.283 | -
3-dehydroquinate synthase | 2-Dehydro-3-deoxy-D-arabino-heptonate 7-phosphate → 3-Dehydroquinate + hydrogenphosphate | cytosol | 4.2.3.4 | Carnobacterium_maltaromaticum_S47_bc42__testmultiplegenomes.RAST.CDS.285 or Carnobacterium_maltaromaticum_S47_bc42__testmultiplegenomes.RAST.CDS.284 | -
3-dehydroquinate dehydratase, irreversible | 3-Dehydroquinate → 3-Dehydroshikimate + Water | cytosol | 4.2.1.10 | Carnobacterium_maltaromaticum_S47_bc42__testmultiplegenomes.RAST.CDS.3273 | -
shikimate dehydrogenase | 3-Dehydroshikimate + proton + Nicotinamide adenine dinucleotide phosphate - reduced ⇌ Nicotinamide adenine dinucleotide phosphate + Shikimate | cytosol | 1.1.1.25, 1.1.1.282 | Carnobacterium_maltaromaticum_S47_bc42__testmultiplegenomes.RAST.CDS.280 or Carnobacterium_maltaromaticum_S47_bc42__testmultiplegenomes.RAST.CDS.3276 or Carnobacterium_maltaromaticum_S47_bc42__testmultiplegenomes.RAST.CDS.279 or Carnobacterium_maltaromaticum_S47_bc42__testmultiplegenomes.RAST.CDS.3275 | -
shikimate:NAD+ 3-oxidoreductase | Nicotinamide adenine dinucleotide + Shikimate ⇌ 3-Dehydroshikimate + proton + Nicotinamide adenine dinucleotide - reduced | cytosol | - | Carnobacterium_maltaromaticum_S47_bc42__testmultiplegenomes.RAST.CDS.3276 or Carnobacterium_maltaromaticum_S47_bc42__testmultiplegenomes.RAST.CDS.280 or Carnobacterium_maltaromaticum_S47_bc42__testmultiplegenomes.RAST.CDS.3275 or Carnobacterium_maltaromaticum_S47_bc42__testmultiplegenomes.RAST.CDS.279 | -
shikimate kinase | ATP + Shikimate → ADP + proton + Shikimate 5-phosphate | cytosol | 2.7.1.71 | Carnobacterium_maltaromaticum_S47_bc42__testmultiplegenomes.RAST.CDS.290 | -
3-phosphoshikimate 1-carboxyvinyltransferase | Phosphoenolpyruvate + Shikimate 5-phosphate ⇌ 5-O-(1-Carboxyvinyl)-3-phosphoshikimate + hydrogenphosphate | cytosol | 2.5.1.19 | Carnobacterium_maltaromaticum_S47_bc42__testmultiplegenomes.RAST.CDS.289 or Carnobacterium_maltaromaticum_S47_bc42__testmultiplegenomes.RAST.CDS.288 | -
chorismate synthase | 5-O-(1-Carboxyvinyl)-3-phosphoshikimate → chorismate + hydrogenphosphate | cytosol | 4.2.3.5 | Carnobacterium_maltaromaticum_S47_bc42__testmultiplegenomes.RAST.CDS.286 | -
chorismate mutase | chorismate → Prephenate | cytosol | 5.4.99.5 | Carnobacterium_maltaromaticum_S47_bc42__testmultiplegenomes.RAST.CDS.312 or (Carnobacterium_maltaromaticum_S47_bc42__testmultiplegenomes.RAST.CDS.291 or Carnobacterium_maltaromaticum_S47_bc42__testmultiplegenomes.RAST.CDS.292) | -
prephenate dehydratase | proton + Prephenate → Carbon dioxide + Water + keto-phenylpyruvate | cytosol | 4.2.1.51, 4.2.1.91 | Carnobacterium_maltaromaticum_S47_bc42__testmultiplegenomes.RAST.CDS.312 or (Carnobacterium_maltaromaticum_S47_bc42__testmultiplegenomes.RAST.CDS.291 or Carnobacterium_maltaromaticum_S47_bc42__testmultiplegenomes.RAST.CDS.292) | -
Phenylalanine Transaminase | 2-Oxoglutarate + L-phenylalanine ⇌ L-glutamate + keto-phenylpyruvate | cytosol | 2.6.1.1, 2.6.1.5, 2.6.1.57 | Carnobacterium_maltaromaticum_S47_bc42__testmultiplegenomes.RAST.CDS.353 or Carnobacterium_maltaromaticum_S47_bc42__testmultiplegenomes.RAST.CDS.354 or Carnobacterium_maltaromaticum_S47_bc42__testmultiplegenomes.RAST.CDS.1814 or Carnobacterium_maltaromaticum_S47_bc42__testmultiplegenomes.RAST.CDS.2294 | -
L-quinate:NADP+ 3-oxidoreductase | Nicotinamide adenine dinucleotide phosphate + Quinate ⇌ 3-Dehydroquinate + proton + Nicotinamide adenine dinucleotide phosphate - reduced | cytosol | - | Carnobacterium_maltaromaticum_S47_bc42__testmultiplegenomes.RAST.CDS.280 or Carnobacterium_maltaromaticum_S47_bc42__testmultiplegenomes.RAST.CDS.3276 or Carnobacterium_maltaromaticum_S47_bc42__testmultiplegenomes.RAST.CDS.279 or Carnobacterium_maltaromaticum_S47_bc42__testmultiplegenomes.RAST.CDS.3275 | -
Quinate:NAD+ 5-oxidoreductase | Nicotinamide adenine dinucleotide + Quinate ⇌ 3-Dehydroquinate + proton + Nicotinamide adenine dinucleotide - reduced | cytosol | - | Carnobacterium_maltaromaticum_S47_bc42__testmultiplegenomes.RAST.CDS.280 or Carnobacterium_maltaromaticum_S47_bc42__testmultiplegenomes.RAST.CDS.3276 or Carnobacterium_maltaromaticum_S47_bc42__testmultiplegenomes.RAST.CDS.279 or Carnobacterium_maltaromaticum_S47_bc42__testmultiplegenomes.RAST.CDS.3275 | -

Genes: Carnobacterium_maltaromaticum_S47_bc42__testmultiplegenomes.RAST.CDS.312, Carnobacterium_maltaromaticum_S47_bc42__testmultiplegenomes.RAST.CDS.291, Carnobacterium_maltaromaticum_S47_bc42__testmultiplegenomes.RAST.CDS.292, Carnobacterium_maltaromaticum_S47_bc42__testmultiplegenomes.RAST.CDS.286, Carnobacterium_maltaromaticum_S47_bc42__testmultiplegenomes.RAST.CDS.282, Carnobacterium_maltaromaticum_S47_bc42__testmultiplegenomes.RAST.CDS.281, Carnobacterium_maltaromaticum_S47_bc42__testmultiplegenomes.RAST.CDS.283, Carnobacterium_maltaromaticum_S47_bc42__testmultiplegenomes.RAST.CDS.285, Carnobacterium_maltaromaticum_S47_bc42__testmultiplegenomes.RAST.CDS.284, Carnobacterium_maltaromaticum_S47_bc42__testmultiplegenomes.RAST.CDS.3273, Carnobacterium_maltaromaticum_S47_bc42__testmultiplegenomes.RAST.CDS.353, Carnobacterium_maltaromaticum_S47_bc42__testmultiplegenomes.RAST.CDS.354, Carnobacterium_maltaromaticum_S47_bc42__testmultiplegenomes.RAST.CDS.1814, Carnobacterium_maltaromaticum_S47_bc42__testmultiplegenomes.RAST.CDS.2294, Carnobacterium_maltaromaticum_S47_bc42__testmultiplegenomes.RAST.CDS.289, Carnobacterium_maltaromaticum_S47_bc42__testmultiplegenomes.RAST.CDS.288, Carnobacterium_maltaromaticum_S47_bc42__testmultiplegenomes.RAST.CDS.280, Carnobacterium_maltaromaticum_S47_bc42__testmultiplegenomes.RAST.CDS.3276, Carnobacterium_maltaromaticum_S47_bc42__testmultiplegenomes.RAST.CDS.279, Carnobacterium_maltaromaticum_S47_bc42__testmultiplegenomes.RAST.CDS.3275, Carnobacterium_maltaromaticum_S47_bc42__testmultiplegenomes.RAST.CDS.290